KBase model GCF_000732945.1: Glycine, serine and threonine metabolism
Organism: Corynebacterium atypicum
19 reactions and 26 genes.
The model file names no subsystems; reactions are grouped by the subsystem or pathway that their identifiers have in BiGG, VMH, KEGG or MetaCyc, so a group may be only a fragment of its pathway.

reaction | equation | compartment | EC | gene rule | PMID
rxn00337_c0: ATP:L-aspartate 4-phosphotransferase | ATP + L-Aspartate ⇌ ADP + 4-Phospho-L-aspartate | cytosol | 2.7.2.4 | CATYP_RS00880 | -
rxn01643_c0: L-Aspartate-4-semialdehyde:NADP+ oxidoreductase (phosphorylating) | NADPH + H+ + 4-Phospho-L-aspartate → NADP + Phosphate + L-Aspartate4-semialdehyde | cytosol | 1.2.1.11 | CATYP_RS00885 | -
rxn01301_c0: L-Homoserine:NAD+ oxidoreductase | NAD + L-Homoserine ⇌ NADH + H+ + L-Aspartate4-semialdehyde | cytosol | 1.1.1.3 | CATYP_RS06315 | -
rxn01302_c0: L-Homoserine:NADP+ oxidoreductase | NADP + L-Homoserine ⇌ NADPH + H+ + L-Aspartate4-semialdehyde | cytosol | 1.1.1.3 | CATYP_RS06315 | -
rxn01102_c0: ATP:(R)-glycerate 3-phosphotransferase | ATP + Glycerate ⇌ ADP + H+ + 3-Phosphoglycerate | cytosol | 2.7.1.31 | CATYP_RS03750 | -
rxn01101_c0: 3-Phospho-D-glycerate:NAD+ 2-oxidoreductase | NAD + 3-Phosphoglycerate ⇌ NADH + H+ + 3-Phosphonooxypyruvate | cytosol | 1.1.1.95 | CATYP_RS05990 and CATYP_RS07910 and CATYP_RS07915 | -
rxn02914_c0: 3-Phosphoserine:2-oxoglutarate aminotransferase | 2-Oxoglutarate + phosphoserine ⇌ L-Glutamate + 3-Phosphonooxypyruvate | cytosol | 2.6.1.52 | CATYP_RS03105 | -
rxn01300_c0: ATP:L-homoserine O-phosphotransferase | ATP + L-Homoserine ⇌ ADP + H+ + O-Phospho-L-homoserine | cytosol | 2.7.1.39 | CATYP_RS06310 | -
rxn01069_c0: O-phospho-L-homoserine phosphate-lyase (adding water;L-threonine-forming) | H2O + O-Phospho-L-homoserine → Phosphate + L-Threonine | cytosol | 4.2.3.1, 4.2.99.2 | CATYP_RS07430 | -
rxn00737_c0: L-threonine ammonia-lyase (2-oxobutanoate-forming) | L-Threonine → NH3 + 2-Oxobutyrate | cytosol | 4.3.1.19 | CATYP_RS07035 | -
rxn00420_c0: O-phospho-L-serine phosphohydrolase | H2O + phosphoserine → Phosphate + L-Serine | cytosol | 3.1.3.3 | CATYP_RS01325 and CATYP_RS01575 and CATYP_RS08345 | -
rxn00165_c0: L-serine ammonia-lyase | L-Serine → NH3 + Pyruvate | cytosol | 4.2.1.13, 4.3.1.17, 4.3.1.19 | CATYP_RS10715 and CATYP_RS00085 | -
rxn00422_c0: L-Serine:pyruvate aminotransferase | Pyruvate + L-Serine ⇌ L-Alanine + Hydroxypyruvate | cytosol | 2.6.1.51 | CATYP_RS04995 | -
rxn00692_c0: 5,10-Methylenetetrahydrofolate:glycine hydroxymethyltransferase | H2O + Glycine + 5-10-Methylenetetrahydrofolate ⇌ L-Serine + Tetrahydrofolate | cytosol | 2.1.2.1 | CATYP_RS03600 | -
rxn01964_c0: L-serine hydro-lyase [adding 1-C-(indol-3-yl)glycerol 3-phosphate; L-tryptophan and glyceraldehyde-3-phosphate-forming] | L-Serine + Indoleglycerol phosphate → H2O + L-Tryptophan + Glyceraldehyde3-phosphate | cytosol | 4.2.1.20 | CATYP_RS10155 and CATYP_RS10160 | -
rxn06600_c0: S-aminomethyldihydrolipoylprotein:(6S)-tetrahydrofolate aminomethyltransferase (ammonia-forming) | Tetrahydrofolate + S-Aminomethyldihydrolipoylprotein → NH3 + 5-10-Methylenetetrahydrofolate + Dihydrolipolprotein | cytosol | 2.1.2.10 | CATYP_RS07380 and CATYP_RS07375 | -
rxn06493_c0: dihydrolipoylprotein:NAD+ oxidoreductase | NAD + Dihydrolipolprotein ⇌ NADH + H+ + Lipoylprotein | cytosol | 1.8.1.4 | (CATYP_RS01460 and CATYP_RS02525) or (CATYP_RS07370 and CATYP_RS07380) or CATYP_RS07380 | -
rxn06377_c0: glycine:lipoylprotein oxidoreductase (decarboxylating and acceptor-aminomethylating) | Glycine + H+ + Lipoylprotein → CO2 + S-Aminomethyldihydrolipoylprotein | cytosol | 1.4.4.2 | CATYP_RS07370 | -
rxn00742_c0: L-cystathionine cysteine-lyase (deaminating; 2-oxobutanoate-forming) | H2O + Cystathionine → NH3 + L-Cysteine + 2-Oxobutyrate | cytosol | 4.4.1.1 | CATYP_RS08130 | -

Genes: CATYP_RS10715, CATYP_RS00085, CATYP_RS01460, CATYP_RS02525, CATYP_RS07370, CATYP_RS07380, CATYP_RS00880, CATYP_RS03750, CATYP_RS03600, CATYP_RS06315, CATYP_RS00885, CATYP_RS07035, CATYP_RS04995, CATYP_RS06310, CATYP_RS01325, CATYP_RS01575, CATYP_RS08345, CATYP_RS07430, CATYP_RS05990, CATYP_RS07910, CATYP_RS07915, CATYP_RS07375, CATYP_RS08130, CATYP_RS10155, CATYP_RS10160, CATYP_RS03105